# Microbial metabolism in diverse environments - Pollicipes pollicipes (gooseneck barnacle)
KEGG pathway ppoi01120
Organism: Pollicipes pollicipes (gooseneck barnacle) (Eukaryotes > Animals > other Arthropods > Crustaceans)
Genes are placed on KEGG's reference pathway by orthology. The organism may not use every step.
Class: Pathway map

[Pentose phosphate pathway, oxidative phase, glucose-6P => ribulose-5P (module M00006, complete in this genome)]
1. beta-D-Glucose 6-phosphate <=> D-Glucono-1,5-lactone 6-phosphate. beta-D-Glucose 6-phosphate + NADP+ <=> D-Glucono-1,5-lactone 6-phosphate + NADPH + H+ (R02736, EC 1.1.1.363, 1.1.1.49). Catalysed by glucose-6-phosphate 1-dehydrogenase: 119091243, 119107215, 119108192. Alternatively: beta-D-Glucose 6-phosphate + NAD+ <=> D-Glucono-1,5-lactone 6-phosphate + NADH + H+ (R10907, EC 1.1.1.363). Catalysed by glucose-6-phosphate 1-dehydrogenase: 119091243, 119107215, 119108192.
2. D-Glucono-1,5-lactone 6-phosphate <=> 6-Phospho-D-gluconate. D-Glucono-1,5-lactone 6-phosphate + H2O <=> 6-Phospho-D-gluconate (R02035, EC 3.1.1.31). Catalysed by 6-phosphogluconolactonase: Pgls (119099871).
3. 6-Phospho-D-gluconate <=> D-Ribulose 5-phosphate. 6-Phospho-D-gluconate + NADP+ <=> D-Ribulose 5-phosphate + CO2 + NADPH + H+ (R01528, EC 1.1.1.44). Catalysed by 6-phosphogluconate dehydrogenase: Pgd (119114914). Alternatively: 6-Phospho-D-gluconate + NAD+ <=> D-Ribulose 5-phosphate + CO2 + NADH + H+ (R10221, EC 1.1.1.343). Catalysed by 6-phosphogluconate dehydrogenase: Pgd.

[Pentose phosphate pathway (Pentose phosphate cycle) (module M00004, partly present)]
1. beta-D-Glucose 6-phosphate <=> D-Glucono-1,5-lactone 6-phosphate. Reaction R02736 (119091243, 119107215, 119108192), as in step 1 of module M00006. Alternatively: Reaction R10907 (119091243, 119107215, 119108192), as in step 1 of module M00006.
2. D-Glucono-1,5-lactone 6-phosphate <=> 6-Phospho-D-gluconate. Reaction R02035 (Pgls), as in step 2 of module M00006.
3. 6-Phospho-D-gluconate <=> D-Ribulose 5-phosphate. Reaction R01528 (Pgd), as in step 3 of module M00006. Alternatively: Reaction R10221 (Pgd), as in step 3 of module M00006.
4. D-Ribulose 5-phosphate <=> D-Xylulose 5-phosphate (R01529, EC 5.1.3.1). Catalysed by ribulose-phosphate 3-epimerase: 119098686, 119098764.
5. From the product of step 3: D-Ribulose 5-phosphate <=> D-Ribose 5-phosphate. Reaction R01056. No gene is listed for this step.
6. D-Ribose 5-phosphate + D-Xylulose 5-phosphate <=> Sedoheptulose 7-phosphate + D-Glyceraldehyde 3-phosphate. Sedoheptulose 7-phosphate + D-Glyceraldehyde 3-phosphate <=> D-Ribose 5-phosphate + D-Xylulose 5-phosphate (R01641, EC 2.2.1.1). Catalysed by transketolase: 119098468.
7. Sedoheptulose 7-phosphate + D-Glyceraldehyde 3-phosphate <=> D-Erythrose 4-phosphate + D-Fructose 6-phosphate (R08575, EC 2.2.1.2). Catalysed by transaldolase: Taldo (119107740), 119108266.
8. D-Erythrose 4-phosphate + D-Xylulose 5-phosphate <=> D-Fructose 6-phosphate + D-Glyceraldehyde 3-phosphate. D-Fructose 6-phosphate + D-Glyceraldehyde 3-phosphate <=> D-Erythrose 4-phosphate + D-Xylulose 5-phosphate (R01067, EC 2.2.1.1). Catalysed by transketolase: 119098468.
9. D-Fructose 6-phosphate <=> alpha-D-Glucose 6-phosphate. alpha-D-Glucose 6-phosphate <=> D-Fructose 6-phosphate (R13199, EC 5.3.1.9). Catalysed by glucose-6-phosphate isomerase: Pgi (119105662).
10. alpha-D-Glucose 6-phosphate <=> beta-D-Glucose 6-phosphate (R02739, EC 5.1.3.15, 5.3.1.9). Catalysed by glucose-6-phosphate 1-epimerase: 119102618, 119102619; glucose-6-phosphate isomerase: Pgi.

[Reductive pentose phosphate cycle (Calvin cycle) (module M00165, partly present)]
1. CO2 + D-Ribulose 1,5-bisphosphate <=> 3-Phospho-D-glycerate. Reaction R00024. No gene is listed for this step.
2. 3-Phospho-D-glycerate <=> 3-Phospho-D-glyceroyl phosphate. ATP + 3-Phospho-D-glycerate <=> ADP + 3-Phospho-D-glyceroyl phosphate (R01512, EC 2.7.2.3). Catalysed by phosphoglycerate kinase: 119091387, 119108485.
3. 3-Phospho-D-glyceroyl phosphate <=> D-Glyceraldehyde 3-phosphate. D-Glyceraldehyde 3-phosphate + Orthophosphate + NAD+ <=> 3-Phospho-D-glyceroyl phosphate + NADH + H+ (R01061, EC 1.2.1.12). Catalysed by glyceraldehyde 3-phosphate dehydrogenase (phosphorylating): 119096469, 119109151, 119109263.
4. D-Glyceraldehyde 3-phosphate <=> Glycerone phosphate (R01015, EC 5.3.1.1). Catalysed by triosephosphate isomerase (TIM): 119111937, 119112215.
5. D-Glyceraldehyde 3-phosphate + Glycerone phosphate <=> D-Fructose 1,6-bisphosphate. D-Fructose 1,6-bisphosphate <=> Glycerone phosphate + D-Glyceraldehyde 3-phosphate (R01068, EC 4.1.2.13). Catalysed by fructose-bisphosphate aldolase, class I: 119095848, 119095850, 119095876, 119112060.
6. D-Fructose 1,6-bisphosphate <=> D-Fructose 6-phosphate. D-Fructose 1,6-bisphosphate + H2O <=> D-Fructose 6-phosphate + Orthophosphate (R00762, EC 3.1.3.11). Catalysed by fructose-1,6-bisphosphatase I: fbp (119099939).
7. D-Fructose 6-phosphate + D-Glyceraldehyde 3-phosphate <=> D-Erythrose 4-phosphate + D-Xylulose 5-phosphate. Reaction R01067 (119098468), as in step 8 of module M00004.
8. D-Erythrose 4-phosphate + Glycerone phosphate <=> Sedoheptulose 1,7-bisphosphate. Sedoheptulose 1,7-bisphosphate <=> Glycerone phosphate + D-Erythrose 4-phosphate (R01829, EC 4.1.2.13). Catalysed by fructose-bisphosphate aldolase, class I: 119095848, 119095850, 119095876, 119112060.
9. From the product of step 7: D-Erythrose 4-phosphate + D-Fructose 6-phosphate <=> Sedoheptulose 7-phosphate + D-Glyceraldehyde 3-phosphate. Reaction R08575 (Taldo, 119108266), as in step 7 of module M00004.
10. From the product of step 8: Sedoheptulose 1,7-bisphosphate <=> Sedoheptulose 7-phosphate. Reaction R01845. No gene is listed for this step.
11. Sedoheptulose 7-phosphate + D-Glyceraldehyde 3-phosphate <=> D-Ribose 5-phosphate + D-Xylulose 5-phosphate. Reaction R01641 (119098468), as in step 6 of module M00004.
12. D-Ribose 5-phosphate <=> D-Ribulose 5-phosphate. Reaction R01056. No gene is listed for this step.
13. From the product of step 11: D-Xylulose 5-phosphate <=> D-Ribulose 5-phosphate. Reaction R01529 (119098686, 119098764), as in step 4 of module M00004.
14. D-Ribulose 5-phosphate <=> D-Ribulose 1,5-bisphosphate. Reaction R01523. No gene is listed for this step.

[Further reactions]
  Acetyl-CoA <=> Malonyl-CoA. ATP + Acetyl-CoA + HCO3- <=> ADP + Orthophosphate + Malonyl-CoA (R00742, EC 6.4.1.2). Catalysed by acetyl-CoA carboxylase / biotin carboxylase 1: ACC (119107492).
  3-Hydroxypropionyl-CoA <=> Propenoyl-CoA. 3-Hydroxypropionyl-CoA <=> Propenoyl-CoA + H2O (R03045, EC 4.2.1.17). Catalysed by enoyl-CoA hydratase: 119092423, 119095333, 119095334, 119096091, 119107045; enoyl-CoA hydratase / long-chain 3-hydroxyacyl-CoA dehydrogenase: Mtpalpha (119089474).
  Propanoyl-CoA <=> (S)-Methylmalonyl-CoA. ATP + Propanoyl-CoA + HCO3- <=> ADP + Orthophosphate + (S)-Methylmalonyl-CoA (R01859, EC 6.4.1.3). Catalysed by propionyl-CoA carboxylase alpha subunit: 119096249, 119096250, 119097097; propionyl-CoA carboxylase beta subunit: 119109166, 119109856.
  (S)-Methylmalonyl-CoA <=> (R)-Methylmalonyl-CoA. (R)-Methylmalonyl-CoA <=> (S)-Methylmalonyl-CoA (R02765, EC 5.1.99.1). Catalysed by methylmalonyl-CoA/ethylmalonyl-CoA epimerase: 119090436, 119090529.
  (R)-Methylmalonyl-CoA <=> Succinyl-CoA (R00833, EC 5.4.99.2). Catalysed by methylmalonyl-CoA mutase: 119109687, 119110183, 119110627.
  Succinate <=> Fumarate. Quinone + Succinate <=> Hydroquinone + Fumarate (R02164, EC 1.3.5.1). Catalysed by succinate dehydrogenase (ubiquinone) flavoprotein subunit: 119100959, 119101088; succinate dehydrogenase (ubiquinone) iron-sulfur subunit: SdhB (119096229); succinate dehydrogenase (ubiquinone) membrane anchor subunit: SdhD (119093988).
  Fumarate <=> (S)-Malate. (S)-Malate <=> Fumarate + H2O (R01082, EC 4.2.1.2). Catalysed by fumarate hydratase, class II: 119109444.
  Crotonoyl-CoA <=> (S)-3-Hydroxybutanoyl-CoA. (S)-3-Hydroxybutanoyl-CoA <=> Crotonoyl-CoA + H2O (R03026, EC 4.2.1.17). Catalysed by enoyl-CoA hydratase: 119092423, 119095333, 119095334, 119096091, 119107045; enoyl-CoA hydratase / long-chain 3-hydroxyacyl-CoA dehydrogenase: Mtpalpha.
  (S)-3-Hydroxybutanoyl-CoA <=> Acetoacetyl-CoA. (S)-3-Hydroxybutanoyl-CoA + NAD+ <=> Acetoacetyl-CoA + NADH + H+ (R01975, EC 1.1.1.35). Catalysed by 3-hydroxyacyl-CoA dehydrogenase: 119104630.
  Acetoacetyl-CoA <=> Acetyl-CoA. 2 Acetyl-CoA <=> CoA + Acetoacetyl-CoA (R00238, EC 2.3.1.9). Catalysed by acetyl-CoA C-acetyltransferase: Acat2 (119103267), 119103394, 119103395.
  Pyruvate <=> Oxaloacetate. ATP + Pyruvate + HCO3- <=> ADP + Orthophosphate + Oxaloacetate (R00344, EC 6.4.1.1). Catalysed by pyruvate carboxylase: 119107244, 119108265, 119108271.
  Oxaloacetate <=> (S)-Malate. (S)-Malate + NAD+ <=> Oxaloacetate + NADH + H+ (R00342, EC 1.1.1.37). Catalysed by malate dehydrogenase: 119099970, 119100714, 119100716; malate dehydrogenase: Mdh2 (119110232).
  2-Oxoglutarate <=> Isocitrate. Isocitrate + NADP+ <=> 2-Oxoglutarate + CO2 + NADPH + H+ (R00267, EC 1.1.1.42). Catalysed by isocitrate dehydrogenase: 119099900, 119108486.
  Isocitrate <=> cis-Aconitate. Isocitrate <=> cis-Aconitate + H2O (R01900, EC 4.2.1.3). Catalysed by aconitate hydratase: 119089370, 119111913, 119113732.
  cis-Aconitate <=> Citrate. Citrate <=> cis-Aconitate + H2O (R01325, EC 4.2.1.3). Catalysed by aconitate hydratase: 119089370, 119111913, 119113732.
  Citrate <=> Acetyl-CoA. ATP + Citrate + CoA <=> ADP + Orthophosphate + Acetyl-CoA + Oxaloacetate (R00352, EC 2.3.3.8). Catalysed by ATP citrate (pro-S)-lyase: ATPCL (119096431).
  (2S)-Ethylmalonyl-CoA <=> (2R)-Ethylmalonyl-CoA (R09979, EC 5.1.99.1). Catalysed by methylmalonyl-CoA/ethylmalonyl-CoA epimerase: 119090436, 119090529.
  Oxaloacetate + Acetyl-CoA <=> Citrate. Citrate + CoA <=> Acetyl-CoA + H2O + Oxaloacetate (R00351, EC 2.3.3.1). Catalysed by citrate synthase: 119105769, 119105829.
  Isocitrate <=> Oxalosuccinate. Isocitrate + NADP+ <=> Oxalosuccinate + NADPH + H+ (R01899, EC 1.1.1.42). Catalysed by isocitrate dehydrogenase: 119099900, 119108486.
  Oxalosuccinate <=> 2-Oxoglutarate. Oxalosuccinate <=> 2-Oxoglutarate + CO2 (R00268, EC 1.1.1.42). Catalysed by isocitrate dehydrogenase: 119099900, 119108486.
  2-Oxoglutarate <=> L-Glutamate. L-Glutamate + NADP+ + H2O <=> 2-Oxoglutarate + Ammonia + NADPH + H+ (R00248, EC 1.4.1.3). Catalysed by glutamate dehydrogenase (NAD(P)+): Gdh (119104473).
  Glutaryl-CoA <=> Crotonoyl-CoA. Glutaryl-CoA + Electron-transferring flavoprotein <=> Crotonoyl-CoA + Reduced electron-transferring flavoprotein + CO2 (R02488, EC 1.3.8.6). Catalysed by glutaryl-CoA dehydrogenase: 119089523, 119089588.
  Glycine <=> L-Serine. 5,10-Methylenetetrahydrofolate + Glycine + H2O <=> Tetrahydrofolate + L-Serine (R00945, EC 2.1.2.1). Catalysed by glycine hydroxymethyltransferase: 119095392, 119095400, 119102210, 119102641.
  L-Serine <=> Hydroxypyruvate. L-Serine + Glyoxylate <=> Hydroxypyruvate + Glycine (R00588, EC 2.6.1.45). Catalysed by alanine-glyoxylate transaminase / serine-glyoxylate transaminase / serine-pyruvate transaminase: 119089539, 119114901.
  Hydroxypyruvate <=> D-Glycerate. D-Glycerate + NAD+ <=> Hydroxypyruvate + NADH + H+ (R01388, EC 1.1.1.81). Catalysed by glyoxylate/hydroxypyruvate reductase: 119104871.
  D-Glycerate <=> 2-Phospho-D-glycerate. D-Glycerate + ATP <=> 2-Phospho-D-glycerate + ADP (R08572, EC 2.7.1.165). Catalysed by glycerate 2-kinase: 119106037.
  2-Phospho-D-glycerate <=> Phosphoenolpyruvate. 2-Phospho-D-glycerate <=> Phosphoenolpyruvate + H2O (R00658, EC 4.2.1.11). Catalysed by enolase 1/2/3: 119110686, 119110726.
  5-Carboxy-2-pentenoyl-CoA <=> (3S)-3-Hydroxyadipyl-CoA. 5-Carboxy-2-pentenoyl-CoA + H2O <=> (3S)-3-Hydroxyadipyl-CoA (R06942, EC 4.2.1.17). Catalysed by enoyl-CoA hydratase: 119092423, 119095333, 119095334, 119096091, 119107045; enoyl-CoA hydratase / long-chain 3-hydroxyacyl-CoA dehydrogenase: Mtpalpha.
  (3S)-3-Hydroxyadipyl-CoA <=> 3-Oxoadipyl-CoA. (3S)-3-Hydroxyadipyl-CoA + NAD+ <=> 3-Oxoadipyl-CoA + NADH + H+ (R06941, EC 1.1.1.35). Catalysed by 3-hydroxyacyl-CoA dehydrogenase: 119104630.
  Oxaloacetate <=> L-Aspartate. L-Aspartate + 2-Oxoglutarate <=> Oxaloacetate + L-Glutamate (R00355, EC 2.6.1.1). Catalysed by aspartate aminotransferase, cytoplasmic: 119089504, 119089506; aspartate aminotransferase, mitochondrial: 119093709.
  Pyruvate <=> L-Alanine. L-Alanine + 2-Oxoglutarate <=> Pyruvate + L-Glutamate (R00258, EC 2.6.1.2). Catalysed by alanine transaminase: 119098624.
  Acetate <=> Acetyl-CoA. ATP + Acetate + CoA <=> AMP + Diphosphate + Acetyl-CoA (R00235, EC 6.2.1.1). Catalysed by acetyl-CoA synthetase: 119099256, 119103660, 119103671, 119105811.
  Formate + Tetrahydrofolate <=> 10-Formyltetrahydrofolate. Tetrahydrofolate + Formate + ATP <=> ADP + Orthophosphate + 10-Formyltetrahydrofolate (R00943, EC 6.3.4.3). Catalysed by methylenetetrahydrofolate dehydrogenase (NADP+) / methenyltetrahydrofolate cyclohydrolase / formyltetrahydrofolate synthetase: pug (119093705), 119094102.
  10-Formyltetrahydrofolate <=> 5,10-Methenyltetrahydrofolate. 5,10-Methenyltetrahydrofolate + H2O <=> 10-Formyltetrahydrofolate + H+ (R01655, EC 3.5.4.9). Catalysed by methylenetetrahydrofolate dehydrogenase (NADP+) / methenyltetrahydrofolate cyclohydrolase / formyltetrahydrofolate synthetase: pug, 119094102.
  5,10-Methenyltetrahydrofolate <=> 5,10-Methylenetetrahydrofolate. 5,10-Methylenetetrahydrofolate + NADP+ <=> 5,10-Methenyltetrahydrofolate + NADPH (R01220, EC 1.5.1.5). Catalysed by methylenetetrahydrofolate dehydrogenase (NADP+) / methenyltetrahydrofolate cyclohydrolase / formyltetrahydrofolate synthetase: pug, 119094102.
  (2R)-3-Sulfolactate <=> 3-Sulfopyruvate. (2R)-3-Sulfolactate + NAD+ <=> 3-Sulfopyruvate + NADH + H+ (R07136, EC 1.1.1.37). Catalysed by malate dehydrogenase: 119099970, 119100714, 119100716; malate dehydrogenase: Mdh2.
  3-Oxopropanoate <=> Acetyl-CoA. 3-Oxopropanoate + CoA + NAD+ <=> Acetyl-CoA + CO2 + NADH + H+ (R00705, EC 1.2.1.18, 1.2.1.27). Catalysed by malonate-semialdehyde dehydrogenase (acetylating) / methylmalonate-semialdehyde dehydrogenase: 119093224, 119093358.
  3-Oxopropanoate <=> Acetyl-CoA. 3-Oxopropanoate + CoA + NADP+ <=> Acetyl-CoA + CO2 + NADPH + H+ (R00706, EC 1.2.1.18). Catalysed by malonate-semialdehyde dehydrogenase (acetylating) / methylmalonate-semialdehyde dehydrogenase: 119093224, 119093358.
  D-Fructose 6-phosphate <=> D-Fructose 1,6-bisphosphate. ATP + D-Fructose 6-phosphate <=> ADP + D-Fructose 1,6-bisphosphate (R00756, EC 2.7.1.11). Catalysed by 6-phosphofructokinase 1: Pfk (119103300).
  (S)-Malate <=> Pyruvate + CO2. (S)-Malate + NADP+ <=> Pyruvate + CO2 + NADPH + H+ (R00216, EC 1.1.1.40). Catalysed by malate dehydrogenase (oxaloacetate-decarboxylating)(NADP+): 119100920, 119102581.
  Sulfate <=> Adenylyl sulfate. ATP + Sulfate <=> Diphosphate + Adenylyl sulfate (R00529, EC 2.7.7.4). Catalysed by 3'-phosphoadenosine 5'-phosphosulfate synthase: 119104506, 119104509.
  Adenylyl sulfate <=> 3'-Phosphoadenylyl sulfate. ATP + Adenylyl sulfate <=> ADP + 3'-Phosphoadenylyl sulfate (R00509, EC 2.7.1.25). Catalysed by 3'-phosphoadenosine 5'-phosphosulfate synthase: 119104506, 119104509.
  Acetaldehyde <=> Acetate. Acetaldehyde + NAD+ + H2O <=> Acetate + NADH + H+ (R00710, EC 1.2.1.3). Catalysed by aldehyde dehydrogenase (NAD+): 119091713, 119113687, 119113735; aldehyde dehydrogenase family 9 member A1: 119110450, 119110456; aldehyde dehydrogenase family 7 member A1: Aldh7A1 (119109448).
  Acetaldehyde <=> Acetate. Acetaldehyde + NADP+ + H2O <=> Acetate + NADPH + H+ (R00711, EC 1.2.1.5). Catalysed by aldehyde dehydrogenase (NAD(P)+): 119090350, 119090352, 119111757.
  Glycolate <=> Glyoxylate. Glycolate + NADP+ <=> Glyoxylate + NADPH + H+ (R00465, EC 1.1.1.79). Catalysed by glyoxylate/hydroxypyruvate reductase: 119104871.
  Glycolate <=> Glyoxylate. Glycolate + Oxygen <=> Glyoxylate + Hydrogen peroxide (R00475, EC 1.1.3.15). Catalysed by (S)-2-hydroxy-acid oxidase: 119109542, 119109543, 119109594, 119109595, 119109596, 119109886, 119110737.
  Succinate <=> Succinyl-CoA. ITP + Succinate + CoA <=> IDP + Orthophosphate + Succinyl-CoA (R00727, EC 6.2.1.4). Catalysed by succinyl-CoA synthetase alpha subunit: 119104342; succinyl-CoA synthetase beta subunit: ScsbetaA (119097466), ScsbetaG (119107900).
  Fumarate + Acetoacetate <=> 4-Fumarylacetoacetate. Acetoacetate + Fumarate <=> 4-Fumarylacetoacetate + H2O (R01364, EC 3.7.1.2). Catalysed by fumarylacetoacetase: Faa (119111755).
  Pyruvate <=> Phosphoenolpyruvate. ATP + Pyruvate <=> ADP + Phosphoenolpyruvate (R00200, EC 2.7.1.40). Catalysed by pyruvate kinase: 119096102, 119096103, 119113672, 119113674.
  Phosphoenolpyruvate <=> 3-Phosphonopyruvate (R00661, EC 5.4.2.9). Catalysed by phosphoenolpyruvate phosphomutase: 119098639.
  3-Phosphonopyruvate <=> Phosphonoacetaldehyde. 3-Phosphonopyruvate <=> Phosphonoacetaldehyde + CO2 (R04053, EC 4.1.1.82). Catalysed by phosphonopyruvate decarboxylase: 119111117, 119111763.
  Pyruvate <=> Acetyl-CoA. Pyruvate + CoA + NAD+ <=> Acetyl-CoA + CO2 + NADH + H+ (R00209, EC 1.2.1.104). Catalysed by pyruvate dehydrogenase E1 component subunit alpha: 119103526, 119107366; pyruvate dehydrogenase E1 component subunit beta: 119110877, 119110883; dihydrolipoyl dehydrogenase: 119089734; pyruvate dehydrogenase E2 component (dihydrolipoyllysine-residue acetyltransferase): muc (119091854).
  Succinate semialdehyde <=> Succinate. Succinate semialdehyde + NAD+ + H2O <=> Succinate + NADH + H+ (R00713, EC 1.2.1.24). Catalysed by succinate-semialdehyde dehydrogenase: 119089621, 119091735, 119092419.
  Oxaloacetate <=> Phosphoenolpyruvate. GTP + Oxaloacetate <=> GDP + Phosphoenolpyruvate + CO2 (R00431, EC 4.1.1.32). Catalysed by phosphoenolpyruvate carboxykinase (GTP): 119090891, 119099761, 119101136.
  Oxaloacetate <=> Phosphoenolpyruvate. ITP + Oxaloacetate <=> IDP + Phosphoenolpyruvate + CO2 (R00726, EC 4.1.1.32). Catalysed by phosphoenolpyruvate carboxykinase (GTP): 119090891, 119099761, 119101136.
  L-Glutamate <=> L-Glutamine. 2 L-Glutamate + NAD+ <=> L-Glutamine + 2-Oxoglutarate + NADH + H+ (R00093, EC 1.4.1.14). Catalysed by glutamate synthase (NADH): 119102368, 119102488.
  L-Glutamate <=> 2-Oxoglutarate. L-Glutamate + NAD+ + H2O <=> 2-Oxoglutarate + Ammonia + NADH + H+ (R00243, EC 1.4.1.3). Catalysed by glutamate dehydrogenase (NAD(P)+): Gdh.
  2-Oxoglutarate <=> Succinyl-CoA. 2-Oxoglutarate + CoA + NAD+ <=> Succinyl-CoA + CO2 + NADH + H+ (R08549, EC 1.2.1.105). Catalysed by 2-oxoglutarate dehydrogenase E1 component: 119103343, 119104453; dihydrolipoyl dehydrogenase: 119089734; 2-oxoglutarate dehydrogenase E2 component (dihydrolipoamide succinyltransferase): 119093247, 119110180.
  L-Glutamate <=> 4-Aminobutanoate. L-Glutamate <=> 4-Aminobutanoate + CO2 (R00261, EC 4.1.1.15). Catalysed by glutamate decarboxylase: Gad1 (119110238).
  4-Aminobutanoate <=> Succinate semialdehyde. 4-Aminobutanoate + 2-Oxoglutarate <=> Succinate semialdehyde + L-Glutamate (R01648, EC 2.6.1.19). Catalysed by 4-aminobutyrate aminotransferase / (S)-3-amino-2-methylpropionate transaminase: 119094918, 119095635, 119095637.
  L-Glutamate <=> L-Glutamyl-tRNA(Glu). tRNA(Glu) + L-Glutamate + ATP <=> L-Glutamyl-tRNA(Glu) + Diphosphate + AMP (R05578, EC 6.1.1.17). Catalysed by glutamyl-tRNA synthetase: 119096918, 119097564; bifunctional glutamyl/prolyl-tRNA synthetase: 119100287, 119100857.
  5-Aminolevulinate <=> Porphobilinogen. 2 5-Aminolevulinate <=> Porphobilinogen + 2 H2O (R00036, EC 4.2.1.24). Catalysed by porphobilinogen synthase: 119099990, 119101447.
  Porphobilinogen <=> Hydroxymethylbilane. 4 Porphobilinogen + H2O <=> Hydroxymethylbilane + 4 Ammonia (R00084, EC 2.5.1.61). Catalysed by hydroxymethylbilane synthase: Hmbs (119107160).
  Hydroxymethylbilane <=> Uroporphyrinogen III. Hydroxymethylbilane <=> Uroporphyrinogen III + H2O (R03165, EC 4.2.1.75). Catalysed by uroporphyrinogen-III synthase: 119103442.
  Isocitrate <=> 2-Oxoglutarate. Isocitrate + NAD+ <=> 2-Oxoglutarate + CO2 + NADH + H+ (R00709, EC 1.1.1.41). Catalysed by isocitrate dehydrogenase (NAD+): 119103710, 119103919, 119110576, 119112294, 119112999.
  3-Phospho-D-glycerate <=> 3-Phosphonooxypyruvate. 3-Phospho-D-glycerate + NAD+ <=> 3-Phosphonooxypyruvate + NADH + H+ (R01513, EC 1.1.1.95). Catalysed by D-3-phosphoglycerate dehydrogenase / 2-oxoglutarate reductase: 119096376.
  D-Ribose 5-phosphate <=> 5-Phospho-alpha-D-ribose 1-diphosphate. ATP + D-Ribose 5-phosphate <=> AMP + 5-Phospho-alpha-D-ribose 1-diphosphate (R01049, EC 2.7.6.1). Catalysed by ribose-phosphate pyrophosphokinase: 119097037, 119097098.
  L-Pipecolate <=> (S)-2,3,4,5-Tetrahydropyridine-2-carboxylate. L-Pipecolate + Oxygen <=> (S)-2,3,4,5-Tetrahydropyridine-2-carboxylate + Hydrogen peroxide (R02204, EC 1.5.3.7). Catalysed by sarcosine oxidase / L-pipecolate oxidase: 119108304, 119108312.
  L-2-Aminoadipate 6-semialdehyde <=> L-2-Aminoadipate. L-2-Aminoadipate 6-semialdehyde + NAD+ + H2O <=> L-2-Aminoadipate + NADH + H+ (R03102, EC 1.2.1.31). Catalysed by aldehyde dehydrogenase family 7 member A1: Aldh7A1.
  L-2-Aminoadipate 6-semialdehyde <=> L-2-Aminoadipate. L-2-Aminoadipate 6-semialdehyde + NADP+ + H2O <=> L-2-Aminoadipate + NADPH + H+ (R03103, EC 1.2.1.31). Catalysed by aldehyde dehydrogenase family 7 member A1: Aldh7A1.
  L-Serine <=> 5,10-Methylenetetrahydromethanopterin. L-Serine + 5,6,7,8-Tetrahydromethanopterin <=> 5,10-Methylenetetrahydromethanopterin + Glycine + H2O (R09099, EC 2.1.2.1). Catalysed by glycine hydroxymethyltransferase: 119095392, 119095400, 119102210, 119102641.
  2-Phospho-D-glycerate <=> 3-Phospho-D-glycerate (R01518, EC 5.4.2.11). Catalysed by 2,3-bisphosphoglycerate-dependent phosphoglycerate mutase: 119089622.
  alpha-D-Glucose 6-phosphate <=> beta-D-Fructose 6-phosphate (R02740, EC 5.3.1.9). Catalysed by glucose-6-phosphate isomerase: Pgi.
  Homogentisate <=> 4-Maleylacetoacetate. Homogentisate + Oxygen <=> 4-Maleylacetoacetate (R02519, EC 1.13.11.5). Catalysed by homogentisate 1,2-dioxygenase: 119114693, 119114696.
  4-Maleylacetoacetate <=> 4-Fumarylacetoacetate (R03181, EC 5.2.1.2). Catalysed by maleylacetoacetate isomerase: 119098405, 119098785, 119103820, 119108602.
  3-Fumarylpyruvate <=> Fumarate + Pyruvate. 3-Fumarylpyruvate + H2O <=> Fumarate + Pyruvate (R01085, EC 3.7.1.5). Catalysed by acylpyruvate hydrolase: 119103443.
  S-(Hydroxymethyl)glutathione <=> S-Formylglutathione. S-(Hydroxymethyl)glutathione + NAD+ <=> S-Formylglutathione + NADH + H+ (R06983, EC 1.1.1.284). Catalysed by S-(hydroxymethyl)glutathione dehydrogenase / alcohol dehydrogenase: Fdh (119110272).
  S-Formylglutathione <=> Formate. S-Formylglutathione + H2O <=> Formate + Glutathione (R00527, EC 3.1.2.12). Catalysed by S-formylglutathione hydrolase: 119102536, 119102537.
  Xanthine <=> Urate. Xanthine + NAD+ + H2O <=> Urate + NADH + H+ (R02103, EC 1.17.1.4). Catalysed by xanthine dehydrogenase/oxidase: 119091293, 119096475, ry (119098016), 119101191, 119101322.
  Urate <=> 5-Hydroxyisourate. Urate + Oxygen + H2O <=> 5-Hydroxyisourate + Hydrogen peroxide (R02106, EC 1.7.3.3). Catalysed by urate oxidase: 119107387, 119108531.
  5-Hydroxyisourate <=> 5-Hydroxy-2-oxo-4-ureido-2,5-dihydro-1H-imidazole-5-carboxylate. 5-Hydroxyisourate + H2O <=> 5-Hydroxy-2-oxo-4-ureido-2,5-dihydro-1H-imidazole-5-carboxylate (R06601, EC 3.5.2.17). Catalysed by 5-hydroxyisourate hydrolase: 119107663.
  (S)-Allantoin <=> Allantoate. (S)-Allantoin + H2O <=> Allantoate (R02425, EC 3.5.2.5). Catalysed by allantoinase: 119092365, 119092638.
  Allantoate <=> (S)-Ureidoglycolate + Urea. Allantoate + H2O <=> (S)-Ureidoglycolate + Urea (R02422, EC 3.5.3.4). Catalysed by allantoicase: 119112131.
  Ammonia <=> L-Glutamine. ATP + L-Glutamate + Ammonia <=> ADP + Orthophosphate + L-Glutamine (R00253, EC 6.3.1.2). Catalysed by glutamine synthetase: 119090968, 119093643, 119093765, 119099905, 119103285.
  1,3,7-Trimethyluric acid <=> 3,6,8-Trimethylallantoin. 1,3,7-Trimethyluric acid + Oxygen + 2 H2O <=> 3,6,8-Trimethylallantoin + CO2 + Hydrogen peroxide (R07981, EC 1.7.3.3). Catalysed by urate oxidase: 119107387, 119108531.
  3'-Phosphoadenylyl sulfate <=> Adenylyl sulfate. 3'-Phosphoadenylyl sulfate + H2O <=> Adenylyl sulfate + Orthophosphate (R00508, EC 3.1.3.7). Catalysed by 3'(2'), 5'-bisphosphate nucleotidase: 119112075.
  Sulfite <=> Sulfate. Sulfite + Oxygen + H2O <=> Sulfate + Hydrogen peroxide (R00533, EC 1.8.3.1). Catalysed by sulfite oxidase: 119098169, shop (119099141).
  Hydrogen sulfide <=> S-Sulfanylglutathione. Hydrogen sulfide + Glutathione + Quinone <=> S-Sulfanylglutathione + Hydroquinone (R11929, EC 1.8.5.8). Catalysed by eukaryotic sulfide quinone oxidoreductase: 119112283, 119112637.
  S-Sulfanylglutathione <=> Sulfite. S-Sulfanylglutathione + Oxygen + H2O <=> Glutathione + Sulfite (R08678, EC 1.13.11.18). Catalysed by sulfur dioxygenase: 119091418, 119094287, 119101196.
  Methanethiol <=> Hydrogen sulfide. Methanethiol + Oxygen + H2O <=> Hydrogen sulfide + Formaldehyde + Hydrogen peroxide (R01851, EC 1.8.3.4). Catalysed by methanethiol oxidase: 119104188.
  D-Glucose 1-phosphate <=> UDP-glucose. UTP + D-Glucose 1-phosphate <=> Diphosphate + UDP-glucose (R00289, EC 2.7.7.9). Catalysed by UTP--glucose-1-phosphate uridylyltransferase: 119093327, 119096305.
  UDP-glucose <=> UDP-glucuronate. UDP-glucose + H2O + 2 NAD+ <=> UDP-glucuronate + 2 NADH + 2 H+ (R00286, EC 1.1.1.22). Catalysed by UDPglucose 6-dehydrogenase: 119091730.
  O-Phospho-L-serine <=> L-Serine. O-Phospho-L-serine + H2O <=> L-Serine + Orthophosphate (R00582, EC 3.1.3.3). Catalysed by phosphoserine phosphatase: 119110305, 119110311.
  Ethanol <=> Acetaldehyde. Ethanol + NADP+ <=> Acetaldehyde + NADPH + H+ (R00746, EC 1.1.1.2). Catalysed by alcohol dehydrogenase (NADP+): 119089465, 119094979, 119102013, 119102014, 119109213, 119109214, 119109474, 119110401, 119110403.
  Ethanol <=> Acetaldehyde. Ethanol + NAD+ <=> Acetaldehyde + NADH + H+ (R00754, EC 1.1.1.1). Catalysed by S-(hydroxymethyl)glutathione dehydrogenase / alcohol dehydrogenase: Fdh.
  D-Fructose <=> D-Fructose 1-phosphate. ATP + D-Fructose <=> ADP + D-Fructose 1-phosphate (R00866, EC 2.7.1.3). Catalysed by ketohexokinase: 119109739.
  D-Fructose 1-phosphate <=> Glycerone phosphate. D-Fructose 1-phosphate <=> Glycerone phosphate + D-Glyceraldehyde (R02568, EC 4.1.2.13). Catalysed by fructose-bisphosphate aldolase, class I: 119095848, 119095850, 119095876, 119112060.
  alpha-D-Glucose <=> beta-D-Glucose (R01602, EC 5.1.3.3). Catalysed by aldose 1-epimerase: 119089875, 119093972, 119094212.
  D-Glucono-1,5-lactone <=> D-Gluconic acid. D-Glucono-1,5-lactone + H2O <=> D-Gluconic acid (R01519, EC 3.1.1.17). Catalysed by gluconolactonase: 119096486, 119110544.
  beta-D-Glucose <=> beta-D-Glucose 6-phosphate. ATP + beta-D-Glucose <=> ADP + beta-D-Glucose 6-phosphate (R01600, EC 2.7.1.1). Catalysed by hexokinase: 119104196, 119114765.
  beta-D-Glucose <=> beta-D-Glucose 6-phosphate. beta-D-Glucose + ADP <=> beta-D-Glucose 6-phosphate + AMP (R09086, EC 2.7.1.147). Catalysed by ADP-dependent glucokinase: 119098672, 119106101.
  alpha-D-Glucose <=> alpha-D-Glucose 6-phosphate. ATP + alpha-D-Glucose <=> ADP + alpha-D-Glucose 6-phosphate (R01786, EC 2.7.1.1). Catalysed by hexokinase: 119104196, 119114765.
  alpha-D-Glucose <=> alpha-D-Glucose 6-phosphate. alpha-D-Glucose + ADP <=> alpha-D-Glucose 6-phosphate + AMP (R09085, EC 2.7.1.147). Catalysed by ADP-dependent glucokinase: 119098672, 119106101.
  D-Glucose 1-phosphate <=> alpha-D-Glucose 6-phosphate (R00959, EC 5.4.2.2). Catalysed by phosphoglucomutase: 119107865, Pgm1 (119110208).
  Butanoyl-CoA <=> Crotonoyl-CoA. Butanoyl-CoA + FAD <=> FADH2 + Crotonoyl-CoA (R01175, EC 1.3.8.1). Catalysed by butyryl-CoA dehydrogenase: Arc42 (119098731).
  Benzoyl phosphate <=> Benzoate. Benzoyl phosphate + H2O <=> Benzoate + Orthophosphate (R01421, EC 3.6.1.7). Catalysed by acylphosphatase: 119089607, 119089768, 119103708.
  D-Glucuronate <=> D-Glucuronate 1-phosphate. ATP + D-Glucuronate <=> ADP + D-Glucuronate 1-phosphate (R01476, EC 2.7.1.43). Catalysed by glucuronokinase: 119093548.
  Pyridoxamine <=> Pyridoxal. Pyridoxamine + H2O + Oxygen <=> Pyridoxal + Ammonia + Hydrogen peroxide (R01710, EC 1.4.3.5). Catalysed by pyridoxamine 5'-phosphate oxidase: 119109436.
  Pyridoxine <=> Pyridoxal. Pyridoxine + Oxygen <=> Pyridoxal + Hydrogen peroxide (R01711, EC 1.4.3.5). Catalysed by pyridoxamine 5'-phosphate oxidase: 119109436.
  L-Threonine <=> Glycine. L-Threonine <=> Glycine + Acetaldehyde (R00751, EC 4.1.2.48). Catalysed by threonine aldolase: 119099636, 119113380, 119113533, 119113534, 119113647.
  epsilon-Caprolactone <=> 6-Hydroxyhexanoic acid. epsilon-Caprolactone + H2O <=> 6-Hydroxyhexanoic acid (R03751, EC 3.1.1.17). Catalysed by gluconolactonase: 119096486, 119110544.
  6-Hydroxyhexanoic acid <=> Adipate semialdehyde. 6-Hydroxyhexanoic acid + NADP+ <=> Adipate semialdehyde + NADPH + H+ (R05231, EC 1.1.1.2). Catalysed by alcohol dehydrogenase (NADP+): 119089465, 119094979, 119102013, 119102014, 119109213, 119109214, 119109474, 119110401, 119110403.
  3-Hydroxy-3-(4-methylpent-3-en-1-yl)glutaryl-CoA <=> 7-Methyl-3-oxo-6-octenoyl-CoA. 3-Hydroxy-3-(4-methylpent-3-en-1-yl)glutaryl-CoA <=> 7-Methyl-3-oxo-6-octenoyl-CoA + Acetate (R08090, EC 4.1.3.4). Catalysed by hydroxymethylglutaryl-CoA lyase: Hmgcl (119090475).
  3-Hydroxy-5-methylhex-4-enoyl-CoA <=> 5-Methyl-3-oxo-4-hexenoyl-CoA. 3-Hydroxy-5-methylhex-4-enoyl-CoA + NAD+ <=> 5-Methyl-3-oxo-4-hexenoyl-CoA + NADH + H+ (R08094, EC 1.1.1.35). Catalysed by 3-hydroxyacyl-CoA dehydrogenase: 119104630.
  O-Phospho-L-serine <=> 3-Phosphonooxypyruvate. O-Phospho-L-serine + 2-Oxoglutarate <=> 3-Phosphonooxypyruvate + L-Glutamate (R04173, EC 2.6.1.52). Catalysed by phosphoserine aminotransferase: 119112258.
  Chloroacetaldehyde <=> Chloroacetic acid. Chloroacetaldehyde + NAD+ + H2O <=> Chloroacetic acid + NADH + H+ (R05286, EC 1.2.1.3). Catalysed by aldehyde dehydrogenase (NAD+): 119091713, 119113687, 119113735.
  trans-3-Chloro-2-propene-1-ol <=> trans-3-Chloroallyl aldehyde. trans-3-Chloro-2-propene-1-ol + NAD+ <=> trans-3-Chloroallyl aldehyde + NADH + H+ (R05233, EC 1.1.1.1). Catalysed by S-(hydroxymethyl)glutathione dehydrogenase / alcohol dehydrogenase: Fdh.
  trans-3-Chloroallyl aldehyde <=> trans-3-Chloroacrylic acid. trans-3-Chloroallyl aldehyde + H2O <=> trans-3-Chloroacrylic acid + 2 H+ (R05237, EC 1.2.1.3). Catalysed by aldehyde dehydrogenase (NAD+): 119091713, 119113687, 119113735.
  cis-3-Chloro-2-propene-1-ol <=> cis-3-Chloroallyl aldehyde. cis-3-Chloro-2-propene-1-ol + NAD+ <=> cis-3-Chloroallyl aldehyde + NADH + H+ (R05234, EC 1.1.1.1). Catalysed by S-(hydroxymethyl)glutathione dehydrogenase / alcohol dehydrogenase: Fdh.
  cis-3-Chloroallyl aldehyde <=> cis-3-Chloroacrylic acid. cis-3-Chloroallyl aldehyde + H2O <=> cis-3-Chloroacrylic acid + 2 H+ (R05238, EC 1.2.1.3). Catalysed by aldehyde dehydrogenase (NAD+): 119091713, 119113687, 119113735.
  Phenylacetaldehyde <=> Phenylacetic acid. Phenylacetaldehyde + NAD+ + H2O <=> Phenylacetic acid + NADH + H+ (R02536, EC 1.2.1.5). Catalysed by aldehyde dehydrogenase (NAD(P)+): 119090350, 119090352, 119111757.
  Phenylacetaldehyde <=> Phenylacetic acid. Phenylacetaldehyde + NADP+ + H2O <=> Phenylacetic acid + NADPH + H+ (R02537, EC 1.2.1.5). Catalysed by aldehyde dehydrogenase (NAD(P)+): 119090350, 119090352, 119111757.
  1-Hydroxymethylnaphthalene <=> 1-Naphthaldehyde. 1-Hydroxymethylnaphthalene + NAD+ <=> 1-Naphthaldehyde + NADH + H+ (R06917, EC 1.1.1.1). Catalysed by S-(hydroxymethyl)glutathione dehydrogenase / alcohol dehydrogenase: Fdh.
  (2-Naphthyl)methanol <=> 2-Naphthaldehyde. (2-Naphthyl)methanol + NAD+ <=> 2-Naphthaldehyde + NADH + H+ (R06927, EC 1.1.1.1). Catalysed by S-(hydroxymethyl)glutathione dehydrogenase / alcohol dehydrogenase: Fdh.
  L-Fuconate <=> 2-Dehydro-3-deoxy-L-fuconate. L-Fuconate <=> 2-Dehydro-3-deoxy-L-fuconate + H2O (R03688, EC 4.2.1.68). Catalysed by L-fuconate dehydratase: 119109948, 119109949, 119110421.

[Other genes on the map]
  Amacr (119100956): alpha-methylacyl-CoA racemase-like isoform X1 [K01796; EC 5.1.99.4]
  119092621: fucose mutarotase-like [K02431; EC 5.1.3.29]
  119092626: fucose mutarotase-like [K02431; EC 5.1.3.29]
  119091563: dihydrolipoamide dehydrogenase-binding protein of pyruvate dehydrogenase complex [K13997]

[Modules complete in this genome]
  Pentose phosphate pathway, oxidative phase, glucose-6P => ribulose-5P (M00006)
